A KEGG organism pathway
Organism: Bacillus thuringiensis serovar kurstaki YBT-1520 (Prokaryotes > Bacteria > Bacilli > Bacillus)
The steps and any description are KEGG's general ones. This genome's genes are matched to them by orthology.
Only part of this genome's gene assignments is listed here.

[Reactions]
- L-Tryptophan => L-Formylkynurenine. L-Tryptophan + Oxygen <=> L-Formylkynurenine (R00678, EC 1.13.11.11). Catalysed by tryptophan 2,3-dioxygenase: YBT1520_15975.
- 3-Hydroxy-L-kynurenine => 3-Hydroxyanthranilate. 3-Hydroxy-L-kynurenine + H2O <=> 3-Hydroxyanthranilate + L-Alanine (R02668, EC 3.7.1.3). Catalysed by kynureninase: YBT1520_15960.
- 3-Hydroxyanthranilate => Cinnavalininate. 2 3-Hydroxyanthranilate + 4 Oxygen <=> Cinnavalininate + 2 Superoxide + 2 Hydrogen peroxide + 2 H+ (R02670, EC 1.11.1.6). Catalysed by catalase: YBT1520_04840, YBT1520_14530.
- Indole-3-acetaldehyde => Indole-3-acetate. Indole-3-acetaldehyde + NAD+ + H2O <=> Indole-3-acetate + NADH + H+ (R02678, EC 1.2.1.3). Catalysed by aldehyde dehydrogenase (NAD+): YBT1520_07520, YBT1520_15510, YBT1520_18880.
- L-Tryptophan => Indolepyruvate. L-Tryptophan + H2O + Oxygen <=> Indolepyruvate + Ammonia + Hydrogen peroxide (R00677, EC 1.4.3.2). Catalysed by L-amino-acid oxidase: YBT1520_10410.
- L-Formylkynurenine => Formylanthranilate. L-Formylkynurenine + H2O <=> Formylanthranilate + L-Alanine (R03936, EC 3.7.1.3). Catalysed by kynureninase: YBT1520_15960.
- L-Kynurenine => Anthranilate. L-Kynurenine + H2O <=> Anthranilate + L-Alanine (R00987, EC 3.7.1.3). Catalysed by kynureninase: YBT1520_15960.
- 2-Oxoadipate => Glutaryl-CoA. 2-Oxoadipate + CoA + NAD+ <=> Glutaryl-CoA + CO2 + NADH + H+ (R01933, EC 1.2.1.-). Catalysed by dihydrolipoyl dehydrogenase: acoL (YBT1520_15880), YBT1520_21080, YBT1520_22140; 2-oxoglutarate dehydrogenase E2 component (dihydrolipoamide succinyltransferase): YBT1520_07395.
- Acetoacetyl-CoA => Acetyl-CoA. 2 Acetyl-CoA <=> CoA + Acetoacetyl-CoA (R00238, EC 2.3.1.9). Catalysed by acetyl-CoA C-acetyltransferase: YBT1520_19275, YBT1520_21355, YBT1520_28490.
- 5-Hydroxyindoleacetaldehyde => 5-Hydroxyindoleacetate. 5-Hydroxyindoleacetaldehyde + NAD+ + H2O <=> 5-Hydroxyindoleacetate + H+ + NADH (R04903, EC 1.2.1.3). Catalysed by aldehyde dehydrogenase (NAD+): YBT1520_07520, YBT1520_15510, YBT1520_18880.

The pathway described above: Tryptophan metabolism - Bacillus thuringiensis serovar kurstaki YBT-1520
KEGG pathway bthr00380
Class: Metabolism > Amino acid metabolism
